One subsystem of AGORA2 Helicobacter pylori R037c, a genome-scale metabolic model of Helicobacter pylori R037c, version 2.01: 10 reactions and 10 genes.
Reactions are grouped by the subsystem they have in other AGORA2 strains.

- L-alanine + H2O + NAD+ → H+ + NADH + Ammonium + Pyruvate in the cytoplasm. L-alanine dehydrogenase (EC 1.4.1.1), encoded by 1145114.3.150.peg.
- L-alanine ⇌ D-alanine in the cytoplasm. Alanine Racemase (EC 5.1.1.1), encoded by 1145114.3.1201.peg.
- 2 D-alanine + ATP → ADP + D-Alanyl-D-alanine + H+ + phosphate in the cytoplasm. D-alanine--D-alanine ligase (EC 6.3.2.4), no gene assigned.
- D-alanine + FAD + H2O → FADH2 + Ammonium + Pyruvate in the cytoplasm. D-Amino acid dehydrogenase (EC 1.4.99.1), encoded by OUK_RS07995.
- N(omega)-(L-Arginino)succinate ⇌ L-arginine + Fumarate in the cytoplasm. Argininosuccinate Lyase (EC 4.3.2.1), encoded by 1145114.3.1340_25.peg.
- L-aspartate + ATP + Ammonium → ADP + L-asparagine + H+ + phosphate in the cytoplasm. L Aspartate ammonia ligase ADP forming, irreversible, encoded by WP_001197147.1.
- L-asparagine + H+ + Hydroxylamine ⇌ L-Aspartylhydroxamate + Ammonium in the cytoplasm. L-Asparagine:hydroxylamine gamma-aspartyltransferase, encoded by WP_000117362.1.
- L-asparagine + H2O → L-aspartate + Ammonium in the cytoplasm. L-Asparagine Amidohydrolase / Cyanoamino Acid Metabolism / Nitrogen Metabolism Ec:3.5.1.1 Ec:3.5.1.38, encoded by 1145114.3.973_15.peg.
- L-aspartate → Fumarate + Ammonium in the cytoplasm. L-aspartase (EC 4.3.1.1), encoded by OUK_RS06585 or WP_001217501.1.
- 2-Oxoglutarate + L-aspartate ⇌ L-glutamate + Oxaloacetate in the cytoplasm. Aspartate Transaminase (EC 2.6.1.1), encoded by 1145114.3.921.peg.

Subsystem: Alanine and aspartate metabolism